487.517 (emmamglass/PATHGENN): Valine, leucine and isoleucine biosynthesis
Organism: Neisseria meningitidis
17 reactions and 11 genes.
The model file names no subsystems; reactions are grouped by the subsystem or pathway that their identifiers have in BiGG, VMH, KEGG or MetaCyc, so a group may be only a fragment of its pathway.
Gene identifiers with a prefix, such as nme:NMB1576, appear to be sequence matches in KEGG and can belong to other species.

1. (S)-2-acetolactate pyruvate-lyase (carboxylating) (rxn30334_c), EC 2.2.1.6, 4.1.3.18
   2 Pyruvate + H+ -> CO2 + (2S)-2-hydroxy-2-methyl-3-oxobutanoate  (cytosol)
   Genes: nme:NMB1576 or rub:GBA63_11955 or nmp:NMBB_1806

2. (R)-2,3-Dihydroxy-3-methylbutanoate:NADP+ oxidoreductase (isomerizing) (rxn35351_c), EC 1.1.1.86
   NADPH + H+ + (2S)-2-hydroxy-2-methyl-3-oxobutanoate <-> (2R)-2,3-dihydroxy-3-methylbutanoate + NADP  (cytosol)
   Genes: nmm:NMBM01240149_0607

3. (R)-2,3-Dihydroxy-3-methylbutanoate hydro-lyase (rxn35527_c), EC 4.2.1.9
   (2R)-2,3-dihydroxy-3-methylbutanoate -> 3-Methyl-2-oxobutanoate + H2O  (cytosol)
   Genes: nma:NMA1361

4. Valine--Pyruvate Aminotransferase (rxn29946_c), EC 2.6.1.66
   L-Valine + Pyruvate <-> L-Alanine + 3-Methyl-2-oxobutanoate  (cytosol)
   Genes: nmw:NMAA_1179 or nmw:NMAA_0320

5. 2-Isopropylmalate Synthase (rxn30151_c), EC 2.3.3.13, 4.1.3.12
   H2O + Acetyl-CoA + 3-Methyl-2-oxobutanoate -> CoA + H+ + 2-Isopropylmalate  (cytosol)
   Genes: nmw:NMAA_0837

6. Isopropylmalate Isomerase (rxn27543_c), EC 4.2.1.33
   2-Isopropylmalate <-> H2O + 2-Isopropylmaleate  (cytosol)
   Genes: nmx:NMA510612_1606 or nmx:NMA510612_1604

7. Isopropylmalate Isomerase (rxn33015_c), EC 4.2.1.33
   3-Isopropylmalate <-> 2-Isopropylmaleate + H2O  (cytosol)
   Genes: nmx:NMA510612_1606 or nmx:NMA510612_1604

8. (S)-2-Acetolactate methylmutase (rxn32500_c), EC 1.1.1.86, 5.4.99.3
   (2S)-2-hydroxy-2-methyl-3-oxobutanoate <-> 2-Oxo-3-hydroxyisovalerate  (cytosol)
   Genes: nmm:NMBM01240149_0607

9. (R)-2,3-Dihydroxy-3-methylbutanoate:NADP+ oxidoreductase (rxn31783_c), EC 1.1.1.86
   NADP + 2,3-Dihydroxy-isovalerate <-> NADPH + H+ + 2-Oxo-3-hydroxyisovalerate  (cytosol)
   Genes: nmm:NMBM01240149_0607

10. (R)-2,3-Dihydroxy-3-methylpentanoate:NADP+ oxidoreductase (rxn31982_c), EC 1.1.1.86
   2,3-Dihydroxy-3-methylvalerate + NADP <-> NADPH + H+ + (R)-3-Hydroxy-3-methyl-2-oxopentanoate  (cytosol)
   Genes: nmm:NMBM01240149_0607

11. (S)-2-Aceto-2-hydroxybutanoate:NADP+ oxidoreductase (isomerizing) (rxn32798_c), EC 1.1.1.86, 5.4.99.3
   2-Aceto-2-hydroxybutanoate <-> (R)-3-Hydroxy-3-methyl-2-oxopentanoate  (cytosol)
   Genes: nmm:NMBM01240149_0607

12. Dihydroxy-Acid Dehydratase (rxn27818_c), EC 4.2.1.9
   2,3-Dihydroxy-3-methylvalerate -> 3MOP + H2O  (cytosol)
   Genes: nma:NMA1361

13. (R)-2-Methylmalate Hydro-Lyase (rxn32196_c), EC 4.2.1.35
   D-Citramalate <-> H2O + Citraconate  (cytosol)
   Genes: nmx:NMA510612_1606 or nmx:NMA510612_1604

14. 2-methylmaleate hydratase (rxn33387_c)
   Citraconate + H2O <-> D-erythro-3-Methylmalate  (cytosol)
   Genes: nmx:NMA510612_1606 or nmx:NMA510612_1604

15. (2R,3S)-3-methylmalate:NAD+ oxidoreductase (rxn32091_c), EC 1.1.1.85
   NAD + D-erythro-3-Methylmalate -> NADH + CO2 + 2-Oxobutyrate  (cytosol)
   Genes: nmw:NMAA_0987

16. Acetolactate Synthase (rxn27667_c), EC 2.2.1.6
   Pyruvate + H+ + 2-Oxobutyrate <-> CO2 + 2-Aceto-2-hydroxybutanoate  (cytosol)
   Genes: nme:NMB1576 or rub:GBA63_11955 or nmp:NMBB_1806

17. (2R,3S)-3-isopropylmalate:NAD+ oxidoreductase (rxn37956_c), EC 1.1.1.85
   NAD + 3-Isopropylmalate <-> 2-isopropyl-3-oxosuccinate + NADH + H+  (cytosol)
   Genes: nmw:NMAA_0987